One carbon pool by folate in Uncultured methanogenic archaeon RC-I
Subsystem of Path2Models BMID000000140706, a genome-scale metabolic model of Uncultured methanogenic archaeon RC-I. It holds 9 reactions and 8 genes.
The model assigns no subsystems; reactions are grouped by the KEGG pathway of their KEGG reaction, so a group may be only a fragment of its pathway. Arrows are two-way because the pipeline did not curate directions.

1. 5,10-Methylenetetrahydrofolate:dUMP C-methyltransferase (MNXR5095_i), EC 2.1.1.45
   (6R)-5,10-methylenetetrahydrofolate + dUMP ⇌ dTMP + dihydrofolate(2-)  (intracellular)
   Genes: RCI_RS14425 [LRC337] or MetaCyc_GH5P_2612_MONOMER

2. 5,10-Methylenetetrahydrofolate:glycine hydroxymethyltransferase (MNXR2619_i), EC 2.1.2.1
   (6R)-5,10-methylenetetrahydrofolate + H2O + glycine ⇌ L-serine + (6S)-5,6,7,8-tetrahydrofolate  (intracellular)
   Genes: glyA [RCIX1736] or MetaCyc_GH5P_1180_MONOMER

3. 10-Formyltetrahydrofolate:5'-phosphoribosylglycinamide formyltransferase (MNXR2551_i), EC 2.1.2.2
   H(+) + N(2)-formyl-N(1)-(5-phospho-D-ribosyl)glycinamide(2-) + (6S)-5,6,7,8-tetrahydrofolate ⇌ 10-formyltetrahydrofolate(2-) + N(1)-(5-phospho-D-ribosyl)glycinamide(1-)  (intracellular)
   Genes: purT [RCIX1405]

4. 10-Formyltetrahydrofolate:5'-phosphoribosyl-5-amino-4-imidazolecarboxamide formyltransferase (MNXR588_i), EC 2.1.2.3
   10-formyltetrahydrofolate(2-) + 5-amino-1-(5-phospho-D-ribosyl)imidazole-4-carboxamide(2-) ⇌ 5-formamido-1-(5-phospho-D-ribosyl)imidazole-4-carboxamide(2-) + (6S)-5,6,7,8-tetrahydrofolate  (intracellular)
   Genes: RCI_RS04015 [RCIX2374] or purT [RCIX1405]

5. R04326 (MNXR15637_i), EC 2.1.2.2
   H2O + N(1)-(5-phospho-D-ribosyl)glycinamide(1-) + (6R)-5,10-methenyltetrahydrofolate ⇌ 2 H(+) + N(2)-formyl-N(1)-(5-phospho-D-ribosyl)glycinamide(2-) + (6S)-5,6,7,8-tetrahydrofolate  (intracellular)
   Genes: purT [RCIX1405]

6. 5-Methyltetrahydrofolate:L-homocysteine S-methyltransferase (MNXR3495_i), EC 2.1.1.13, 2.1.1.14
   L-methionine zwitterion + (6S)-5,6,7,8-tetrahydrofolate ⇌ homocysteine zwitterion + 5-methyltetrahydrofolate(2-)  (intracellular)
   Genes: RCI_RS02100 [RRC88] or MetaCyc_MONOMERH5P_244

7. 5,10-Methylenetetrahydrofolate:D-alanine 2-hydroxymethyltransferase (MNXR14750_i), EC 2.1.2.7
   D-alanine zwitterion + (6R)-5,10-methylenetetrahydrofolate + H2O ⇌ 2-methylserine zwitterion + (6S)-5,6,7,8-tetrahydrofolate  (intracellular)
   Genes: glyA [RCIX1736]

8. S-aminomethyldihydrolipoylprotein:(6S)-tetrahydrofolate aminomethyltransferase (ammonia-forming) (MNXR55550_i), EC 2.1.2.10
   NH4(+) + dihydrolipoylprotein + (6R)-5,10-methylenetetrahydrofolate ⇌ (6S)-5,6,7,8-tetrahydrofolate + S(8)-aminomethyldihydrolipoylprotein  (intracellular)
   Genes: glyA [RCIX1736]

9. Formate:tetrahydrofolate ligase (ADP-forming) (MNXR2319_i), EC 3.5.4.9, 6.3.4.3
   ATP + formate + (6S)-5,6,7,8-tetrahydrofolate ⇌ 10-formyltetrahydrofolate(2-) + ADP + phosphate  (intracellular)
   Genes: purT [RCIX1405]

Genes: purT, RCI_RS14425, MetaCyc_GH5P_2612_MONOMER, glyA, MetaCyc_GH5P_1180_MONOMER, RCI_RS02100, MetaCyc_MONOMERH5P_244, RCI_RS04015